Glucosinolate biosynthesis in Enterobacter cloacae subsp. cloacae NCTC 9394
Subsystem of Path2Models BMID000000142161, a genome-scale metabolic model of Enterobacter cloacae subsp. cloacae NCTC 9394. It holds 3 reactions and 3 genes.
The model assigns no subsystems; reactions are grouped by the KEGG pathway of their KEGG reaction, so a group may be only a fragment of its pathway. Arrows are two-way because the pipeline did not curate directions.

- 3-methyl-2-oxobutanoate + L-glutamate ⇌ L-valine zwitterion + 2-oxoglutarate in the intracellular. L-Valine:2-oxoglutarate aminotransferase (EC 2.6.1.42, 2.6.1.6), encoded by ENC_47810 or ENC_39210 or ENC_47410.
- 2-oxoglutarate + L-isoleucine zwitterion ⇌ (S)-3-methyl-2-oxovalerate + L-glutamate in the intracellular. L-Isoleucine:2-oxoglutarate aminotransferase (EC 2.6.1.42, 2.6.1.67), encoded by ENC_47810.
- 4-methyl-2-oxopentanoate + L-glutamate ⇌ L-leucine zwitterion + 2-oxoglutarate in the intracellular. L-Leucine:2-oxoglutarate aminotransferase (EC 2.6.1.42, 2.6.1.6, 2.6.1.67), encoded by ENC_47810.

Genes: ENC_47810, ENC_39210, ENC_47410